Steroid hormone biosynthesis in Neisseria bacilliformis
Subsystem of 267212.13 (emmamglass/ProbioticsAndWomensHealth), a genome-scale metabolic model of Neisseria bacilliformis. It holds 9 reactions and 2 genes.
The model file names no subsystems; reactions are grouped by the subsystem or pathway that their identifiers have in BiGG, VMH, KEGG or MetaCyc, so a group may be only a fragment of its pathway.
The model names genes by KEGG entries, such as vir:X953_15095. These are probably homologs, not this organism's own genes.

reaction | equation | compartment | EC | gene rule | PMID
rxn02798_c: Estrone 3-sulfate sulfohydrolase | Estrone 3-sulfate + H2O => Estrone + Sulfate + H+ | cytosol | 3.1.6.1, 3.1.6.2 | vir:X953_15095 | -
rxn03317_c: 11-Deoxycortisol delta5-delat4-isomerase | Cortodoxone + NADH + H+ <=> 17alpha,21-Dihydroxypregnenolone + NAD | cytosol | 1.1.1.145, 5.3.3.1 | bac:BamMC406_5430 | -
rxn01337_c: 3Beta-Hydroxyandrost-5-En-17-One:Nad+ 3-Oxidoreductase/Delta5-Delta-4 Isomerase | DHA + NAD <=> Androstenedione + NADH + H+ | cytosol | 1.1.1.145, 5.3.3.1 | bac:BamMC406_5430 | -
rxn01809_c: Testosterone delta5-delat4-isomerase | Testosterone + NADH + H+ <=> Androstenediol + NAD | cytosol | 1.1.1.145, 5.3.3.1 | bac:BamMC406_5430 | -
rxn03198_c: 16alpha-Hydroxyandrost-4-ene-3,17-dione delta5-delat4-isomerase | 4-Androsten-16alpha-ol-3,17-dione + NADH + H+ <=> 16alpha-Hydroxydehydroepiandrosterone + NAD | cytosol | 1.1.1.145, 5.3.3.1 | bac:BamMC406_5430 | -
rxn01586_c: Pregnenolone:NAD+ 3-oxidoreductase | Pregnenolone + NAD <=> Progesterone + NADH + H+ | cytosol | 1.1.1.145, 5.3.3.1 | bac:BamMC406_5430 | -
rxn02038_c: Cortisol delta5-delat4-isomerase | Cortisol + NADH + H+ <=> 11beta,17alpha,21-Trihydroxypregnenolone + NAD | cytosol | 1.1.1.145, 5.3.3.1 | bac:BamMC406_5430 | -
rxn02905_c: 21-Hydroxypregnenolone:NAD+ 3-oxidoreductase | 21-Hydroxypregnenolone + NAD <=> DOC + NADH + H+ | cytosol | 1.1.1.145, 5.3.3.1 | bac:BamMC406_5430 | -
rxn02385_c: 17alpha-Hydroxypregnenolone:NAD+ 3-oxidoreductase | 17alpha-Hydroxypregnenolone + NAD <=> 17alpha-Hydroxyprogesterone + NADH + H+ | cytosol | 1.1.1.145, 5.3.3.1 | bac:BamMC406_5430 | -

Genes: vir:X953_15095, bac:BamMC406_5430